One subsystem of 2025-01-21-mbm-glucose-gf (C-CoMP-STC/GEM-mit1002), a genome-scale metabolic model of an organism or community that the file does not name: 5 reactions and 3 genes.
The model file names no subsystems; reactions are grouped by the subsystem or pathway that their identifiers have in BiGG, VMH, KEGG or MetaCyc, so a group may be only a fragment of its pathway.

1. pyridoxine 5'-phosphate synthase, EC 2.6.99.2
   1-deoxy-D-xylulose5-phosphate + 3-Amino-2-oxopropyl phosphate -> 2 H2O + Phosphate + H+ + Pyridoxine phosphate  (cytosol)
   Genes: 771_gene

2. Pyridoxine 5-phosphate:oxygen oxidoreductase (deaminating), EC 1.4.3.5
   O2 + Pyridoxine phosphate -> Pyridoxal phosphate + H2O2  (cytosol)
   Genes: 1672_gene

3. D-erythrose 4-phosphate:NAD+ oxidoreductase, EC 1.2.1.72
   H2O + NAD + D-Erythrose4-phosphate -> NADH + 2 H+ + 4-Phosphoerythronate  (cytosol)
   Genes: 840_gene

4. Pyridoxamine-5'-phosphate:oxygen oxidoreductase (deaminating), EC 1.4.3.5
   H2O + O2 + Pyridoxamine phosphate -> NH3 + Pyridoxal phosphate + H2O2  (cytosol)
   Genes: 1672_gene

5. ATP:pyridoxine 5'-phosphotransferase, EC 2.7.1.-, 2.7.1.35
   ATP + Pyridoxol -> ADP + H+ + Pyridoxine phosphate  (cytosol)

Genes: 771_gene, 840_gene, 1672_gene

Subsystem: Vitamin B6 metabolism